Others in Bacteroides fragilis CL07T00C01
Subsystem of AGORA2 Bacteroides fragilis CL07T00C01, a genome-scale metabolic model of Bacteroides fragilis CL07T00C01, version 2.01. It holds 4 reactions and 6 genes.

- Oxalureate + phosphate → Carbamoyl phosphate + Oxamate in the cytosol. oxamate transcarbamoylase (EC 2.1.3.5), encoded by HMPREF1055_RS10450.
- NADP+ + Protein dithiol ⇌ H+ + NADPH + Protein disulfide in the cytosol. NADPH protein-disulfide oxidoreductase, encoded by HMPREF1055_RS02075.
- ATP + Dephospho-CoA + H+ ⇌ Adenine + 2-(5-triphosphoribosyl)-3-dephospho-CoA in the cytosol. triphosphoribosyl-dephospho-CoA synthase, encoded by WP_005791972.1 or HMPREF1055_RS07320.
- H2O + Peptide-L-methionine + Oxidized thioredoxin ⇌ Peptide-L-methionine (R)-S-oxide + Reduced thioredoxin in the cytosol. Peptide-methionine thioredoxin-disulfide S-oxidoreductase, encoded by WP_005797827.1 or HMPREF1055_RS05730.

Genes: HMPREF1055_RS10450, HMPREF1055_RS02075, WP_005791972.1, HMPREF1055_RS07320, WP_005797827.1, HMPREF1055_RS05730